A KEGG organism pathway
Organism: Helicobacter pylori oki112 (Prokaryotes > Bacteria > Campylobacterota > Helicobacter)
Derived from the reference map by orthology, which does not show that the pathway is active here.

Interactions and regulation (reference wiring, genes placed by orthology):
  Key: -> activation, -| inhibition, => induced expression, =| repressed expression, --- binding, -+- dissociation, ..> indirect effect, -/- lost interaction, ... state change.
  HPOKI112_00400 [lpxA] -> KDO2-lipid A

Genes:
  HPOKI112_03170: N-acetylmuramoyl-L-alanine amidase [K01448; EC 3.5.1.28]
  HPOKI112_02440: serine protease [K04771; EC 3.4.21.107]
  HPOKI112_04010: membrane protein [K03585]
  HPOKI112_00400: UDP-N-acetylglucosamine acyltransferase [K00677; EC 2.3.1.129]

This pathway is Cationic antimicrobial peptide (CAMP) resistance - Helicobacter pylori oki112.
KEGG pathway hpyc01503
Class: Human Diseases > Drug resistance: antimicrobial
